8-amino-7-oxononanoate biosynthesis IV in an organism or community that the file does not name
Subsystem of Fischerella-sp-NIES-3754 (paromita98/RECONSTRUCTION-OF-GENOME-SCALE-METABOLIC-MODEL), a genome-scale metabolic model of an organism or community that the file does not name. It holds 40 reactions and 3 genes.

1. 6-Carboxyhexanoyl-CoA:L-alanine C-carboxyhexanoyltransferase (decarboxylating), EC 2.3.1.47
   H+ + L-Alanine + Pimeloyl-CoA => CO2 + CoA + 8-Amino-7-oxononanoate  (cytosol)
   Genes: NZ_AP017305_1_1427600_1428748

2. Dodecanoyl-[acyl-carrier protein]:malonyl-CoA C-acyltransferase(decarboxylating, oxoacyl- and enoyl-reducing), EC 1.3.1.9
   H+ + NADH + (2E)-Dodecenoyl-[acp] => NAD + Dodecanoyl-ACP  (cytosol)
   Genes: NZ_AP017305_1_5526272_5525502

3. (3R)-3-Hydroxybutanoyl-[acyl-carrier-protein] hydro-lyase, EC 4.2.1.59, 4.2.1.58, 4.2.1.60, 4.2.1.61
   (R)-3-Hydroxybutanoyl-[acyl-carrier protein] => H2O + But-2-enoyl-[acyl-carrier protein]  (cytosol)

4. Butyryl-[acyl-carrier protein]:malonyl-CoA C-acyltransferase(decarboxylating, oxoacyl- and enoyl-reducing), EC 1.3.1.9
   H+ + NADH + But-2-enoyl-[acyl-carrier protein] => NAD + Butyryl-ACP  (cytosol)
   Genes: NZ_AP017305_1_5526272_5525502

5. 3-hydroxyacyl-[acyl-carrier-protein] dehydratase (n-C4:0), EC 4.2.1.59, 4.2.1.58, 4.2.1.60, 4.2.1.61
   (R)-3-Hydroxyacyl-[acyl-carrier protein] <=> H2O + But-2-enoyl-[acyl-carrier protein]  (cytosol)

6. (3R)-3-Hydroxybutanoyl-[acyl-carrier-protein] hydro-lyase, EC 4.2.1.59, 4.2.1.58, 4.2.1.60, 4.2.1.61
   D-3-Hydroxyhexanoyl-[acp] <=> H2O + (2E)-Hexenoyl-[acp]  (cytosol)

7. Hexanoyl-[acyl-carrier protein]:malonyl-CoA C-acyltransferase(decarboxylating, oxoacyl- and enoyl-reducing), EC 1.3.1.9
   H+ + NADH + (2E)-Hexenoyl-[acp] => NAD + Hexanoyl-ACP  (cytosol)
   Genes: NZ_AP017305_1_5526272_5525502

8. (3R)-3-Hydroxypalmitoyl-[acyl-carrier-protein] hydro-lyase, EC 4.2.1.59, 4.2.1.58, 4.2.1.60, 4.2.1.61
   R-3-hydroxypalmitoyl-acyl-carrierprotein- <=> H2O + (2E)-Hexadecenoyl-[acp]  (cytosol)

9. Hexadecanoyl-[acyl-carrier protein]:malonyl-CoA C-acyltransferase(decarboxylating, oxoacyl- and enoyl-reducing), EC 1.3.1.9
   H+ + NADH + (2E)-Hexadecenoyl-[acp] => NAD + hexadecanoyl-acp  (cytosol)
   Genes: NZ_AP017305_1_5526272_5525502

10. trans hexadecenoyl-[acp] reductase, EC 1.3.1.9
   H+ + NADH + (2E)-Hexadecenoyl-[acp] => NAD + Palmitoyl-ACP  (cytosol)
   Genes: NZ_AP017305_1_5526272_5525502

11. (3R)-3-Hydroxybutanoyl-[acyl-carrier-protein] hydro-lyase, EC 4.2.1.59, 4.2.1.58, 4.2.1.60, 4.2.1.61
   (R)-3-Hydroxyoctanoyl-[acyl-carrier protein] => H2O + (2E)-Octenoyl-[acp]  (cytosol)

12. Octanoyl-[acyl-carrier protein]:malonyl-CoA C-acyltransferase(decarboxylating, oxoacyl- and enoyl-reducing), EC 1.3.1.9
   H+ + NADH + (2E)-Octenoyl-[acp] => NAD + Octanoyl-ACP  (cytosol)
   Genes: NZ_AP017305_1_5526272_5525502

13. (3R)-3-Hydroxypalmitoyl-[acyl-carrier-protein] hydro-lyase, EC 4.2.1.59, 4.2.1.58, 4.2.1.60, 4.2.1.61
   HMA <=> H2O + (2E)-Tetradecenoyl-[acp]  (cytosol)

14. Tetradecanoyl-[acyl-carrier protein]:malonyl-CoA C-acyltransferase(decarboxylating, oxoacyl- and enoyl-reducing), EC 1.3.1.9
   H+ + NADH + (2E)-Tetradecenoyl-[acp] => NAD + Myristoyl-ACP  (cytosol)
   Genes: NZ_AP017305_1_5526272_5525502

15. (3R)-3-Hydroxypalmitoyl-[acyl-carrier-protein]:NADP+ oxidoreductase, EC 1.1.1.100
   NADP + R-3-hydroxypalmitoyl-acyl-carrierprotein- <=> H+ + NADPH + 3-oxohexadecanoyl-acp  (cytosol)
   Genes: NZ_AP017305_1_1519689_1518958

16. (3R)-3-Hydroxyhexanoyl-[acyl-carrier-protein]:NADP+ oxidoreductase, EC 1.1.1.100
   NADP + D-3-Hydroxyhexanoyl-[acp] <=> H+ + NADPH + 3-Oxohexanoyl-[acp]  (cytosol)
   Genes: NZ_AP017305_1_1519689_1518958

17. (3R)-3-Hydroxydecanoyl-[acyl-carrier-protein]:NADP+ oxidoreductase, EC 1.1.1.100
   H+ + NADPH + 3-oxodecanoyl-acp => NADP + (R)-3-Hydroxydecanoyl-[acyl-carrier protein]  (cytosol)
   Genes: NZ_AP017305_1_1519689_1518958

18. (3R)-3-Hydroxybutanoyl-[acyl-carrier-protein] hydro-lyase, EC 4.2.1.59, 4.2.1.58, 4.2.1.60, 4.2.1.61
   (R)-3-Hydroxydecanoyl-[acyl-carrier protein] <=> H2O + (2E)-Decenoyl-[acp]  (cytosol)

19. Decanoyl-[acyl-carrier protein]:malonyl-CoA C-acyltransferase(decarboxylating, oxoacyl- and enoyl-reducing), EC 1.3.1.9
   H+ + NADH + (2E)-Decenoyl-[acp] => NAD + Decanoyl-ACP  (cytosol)
   Genes: NZ_AP017305_1_5526272_5525502

20. (3R)-3-Hydroxybutanoyl-[acyl-carrier protein]:NADP+ oxidoreductase, EC 1.1.1.100
   NADP + (R)-3-Hydroxybutanoyl-[acyl-carrier protein] <=> H+ + NADPH + Acetoacetyl-ACP  (cytosol)
   Genes: NZ_AP017305_1_1519689_1518958

21. (3R)-3-Hydroxydodecanoyl-[acyl-carrier-protein]:NADP+ oxidoreductase, EC 1.1.1.100
   NADP + D-3-Hydroxydodecanoyl-[acp] <=> H+ + NADPH + 3-oxododecanoyl-acp  (cytosol)
   Genes: NZ_AP017305_1_1519689_1518958

22. (3R)-3-Hydroxyoctanoyl-[acyl-carrier-protein]:NADP+ oxidoreductase, EC 1.1.1.100
   NADP + (R)-3-Hydroxyoctanoyl-[acyl-carrier protein] <=> H+ + NADPH + 3-oxooctanoyl-acp  (cytosol)
   Genes: NZ_AP017305_1_1519689_1518958

23. (3R)-3-Hydroxytetradecanoyl-[acyl-carrier-protein]:NADP+ oxidoreductase, EC 1.1.1.100
   NADP + HMA <=> H+ + NADPH + 3-oxotetradecanoyl-acp  (cytosol)
   Genes: NZ_AP017305_1_1519689_1518958

24. acyl-[acyl-carrier-protein]:NAD+ oxidoreductase, EC 1.3.1.9
   H+ + NADH + trans-2,3-Dehydroacyl-[acyl-carrier protein] => NAD + Acyl-[acyl-carrier protein]  (cytosol)
   Genes: NZ_AP017305_1_5526272_5525502

25. (3R)-3-Hydroxypalmitoyl-[acyl-carrier protein] hydro-lyase, EC 4.2.1.59, 4.2.1.58, 4.2.1.60, 4.2.1.61
   R-3-hydroxypalmitoyl-acyl-carrierprotein- <=> H2O + 2-Hexadecenoyl-[acyl-carrier protein]  (cytosol)

26. rxn07579, EC 1.3.1.9
   H+ + NADH + (2E)-Octadecenoyl-[acp] => NAD + Stearoyl-[acyl-carrier protein]  (cytosol)
   Genes: NZ_AP017305_1_5526272_5525502

27. 3-oxoacyl-[acyl-carrier-protein] reductase (n-C12:1), EC 1.1.1.100
   H+ + NADPH + 3-oxo-cis-dodec-5-enoyl-[acyl-carrier protein] <=> NADP + (R)-3-hydroxy-cis-dodec-5-enoyl-[acyl-carrier protein]  (cytosol)
   Genes: NZ_AP017305_1_1519689_1518958

28. 3-hydroxyacyl-[acyl-carrier-protein] dehydratase (n-C12:1), EC 4.2.1.59, 4.2.1.58, 4.2.1.60, 4.2.1.61
   (R)-3-hydroxy-cis-dodec-5-enoyl-[acyl-carrier protein] => H2O + trans-3-cis-5-dodecenoyl-[acyl-carrier protein]  (cytosol)

29. enoyl-[acyl-carrier-protein] reductase (NADH) (n-C12:1), EC 1.3.1.9
   H+ + NADH + trans-3-cis-5-dodecenoyl-[acyl-carrier protein] <=> NAD + cis-dodec-5-enoyl-[acyl-carrier protein]  (cytosol)
   Genes: NZ_AP017305_1_5526272_5525502

30. 3-oxoacyl-[acyl-carrier-protein] reductase (n-C14:1), EC 1.1.1.100
   H+ + NADPH + 3-oxo-cis-myristol-7-eoyl-[acyl-carrier protein] <=> NADP + (R)-3-hydroxy-cis-myristol-7-eoyl-[acyl-carrier protein]  (cytosol)
   Genes: NZ_AP017305_1_1519689_1518958

31. 3-hydroxyacyl-[acyl-carrier-protein] dehydratase (n-C14:1), EC 4.2.1.59, 4.2.1.58, 4.2.1.60, 4.2.1.61
   (R)-3-hydroxy-cis-myristol-7-eoyl-[acyl-carrier protein] => H2O + trans-3-cis-7-myristoleoyl-[acyl-carrier protein]  (cytosol)

32. enoyl-[acyl-carrier-protein] reductase (NADH) (n-C14:1), EC 1.3.1.9
   H+ + NADH + trans-3-cis-7-myristoleoyl-[acyl-carrier protein] <=> NAD + Tetradecenoyl-ACP  (cytosol)
   Genes: NZ_AP017305_1_5526272_5525502

33. 3-oxoacyl-[acyl-carrier-protein] reductase (n-C16:1), EC 1.1.1.100
   H+ + NADPH + 3-oxo-cis-palm-9-eoyl-[acyl-carrier protein] <=> NADP + (R)-3-hydroxy-cis-palm-9-eoyl-[acyl-carrier protein]  (cytosol)
   Genes: NZ_AP017305_1_1519689_1518958

34. 3-hydroxyacyl-[acyl-carrier-protein] dehydratase (n-C16:1), EC 4.2.1.59, 4.2.1.58, 4.2.1.60, 4.2.1.61
   (R)-3-hydroxy-cis-palm-9-eoyl-[acyl-carrier protein] => H2O + trans-3-cis-9-palmitoleoyl-[acyl-carrier protein]  (cytosol)

35. enoyl-[acyl-carrier-protein] reductase (NADH) (n-C16:1), EC 1.3.1.9
   H+ + NADH + trans-3-cis-9-palmitoleoyl-[acyl-carrier protein] <=> NAD + Hexadecenoyl-ACP  (cytosol)
   Genes: NZ_AP017305_1_5526272_5525502

36. 3-oxoacyl-[acyl-carrier-protein] reductase (n-C18:0), EC 1.1.1.100
   H+ + NADPH + 3-Oxooctadecanoyl-[acyl-carrier protein] <=> NADP + R-3-Hydroxyoctadecanoyl-acyl-carrierprotein-  (cytosol)
   Genes: NZ_AP017305_1_1519689_1518958

37. 3-hydroxyacyl-[acyl-carrier-protein] dehydratase (n-C18:0), EC 4.2.1.59, 4.2.1.58, 4.2.1.60, 4.2.1.61
   R-3-Hydroxyoctadecanoyl-acyl-carrierprotein- => H2O + trans-octadec-2-enoyl-[acyl-carrier protein]  (cytosol)

38. 3-oxoacyl-[acyl-carrier-protein] reductase (n-C18:1), EC 1.1.1.100
   H+ + NADPH + 3-oxo-cis-vacc-11-enoyl-[acyl-carrier protein] <=> NADP + (R)-3-hydroxy-cis-vacc-11-enoyl-[acyl-carrier protein]  (cytosol)
   Genes: NZ_AP017305_1_1519689_1518958

39. 3-hydroxyacyl-[acyl-carrier-protein] dehydratase (n-C18:1), EC 4.2.1.59, 4.2.1.58, 4.2.1.60, 4.2.1.61
   (R)-3-hydroxy-cis-vacc-11-enoyl-[acyl-carrier protein] => H2O + trans-3-cis-11-vacceoyl-[acyl-carrier protein]  (cytosol)

40. enoyl-[acyl-carrier-protein] reductase (NADH) (n-C18:1), EC 1.3.1.9
   H+ + NADH + trans-3-cis-11-vacceoyl-[acyl-carrier protein] <=> NAD + Octadecenoyl-ACP  (cytosol)
   Genes: NZ_AP017305_1_5526272_5525502

Genes: NZ_AP017305_1_1427600_1428748, NZ_AP017305_1_5526272_5525502, NZ_AP017305_1_1519689_1518958